Roseibacterium-elongatum (paromita98/RECONSTRUCTION-OF-GENOME-SCALE-METABOLIC-MODEL): UDP-N-acetyl-D-galactosamine biosynthesis III
Organism: Roseicyclus elongatus
6 reactions and 2 genes.

1. D-glucose-6-phosphate aldose-ketose-isomerase (rxn00558_c0), EC 5.3.1.9
   D-glucose-6-phosphate ⇌ D-fructose-6-phosphate  (cytosol)
   Genes: NZ_CP004372_1_2918355_2916823
   KEGG R00771; MetaNetX MNXR106678

2. L-glutamine:D-fructose-6-phosphate isomerase (deaminating) (rxn00555_c0), EC 2.6.1.16, 5.3.1.19
   L-Glutamine + D-fructose-6-phosphate ⇌ L-Glutamate + D-Glucosamine phosphate  (cytosol)
   Genes: NZ_CP004372_1_95107_96798
   KEGG R00768; MetaNetX MNXR106675

3. L-glutamine:D-fructose-6-phosphate isomerase (deaminating) (rxn15064_c0), EC 2.6.1.16, 5.3.1.19
   L-Glutamine + 6-O-phosphonato-beta-D-fructofuranose ⇌ L-Glutamate + D-Glucosamine phosphate  (cytosol)
   Genes: NZ_CP004372_1_95107_96798

4. beta-D-Glucose 6-phosphate ketol-isomerase (rxn02380_c0), EC 5.3.1.9
   beta-D-Glucose 6-phosphate ⇌ D-fructose-6-phosphate  (cytosol)
   Genes: NZ_CP004372_1_2918355_2916823

5. alpha-D-Glucose 6-phosphate ketol-isomerase (rxn01977_c0), EC 5.3.1.9
   D-glucose-6-phosphate ⇌ beta-D-Glucose 6-phosphate  (cytosol)
   Genes: NZ_CP004372_1_2918355_2916823

6. alpha-D-Glucose 6-phosphate ketol-isomerase (rxn15364_c0), EC 5.3.1.9
   6-O-phosphonato-alpha-D-glucopyranose ⇌ 6-O-phosphonato-beta-D-fructofuranose  (cytosol)
   Genes: NZ_CP004372_1_2918355_2916823

Genes: NZ_CP004372_1_95107_96798, NZ_CP004372_1_2918355_2916823